Nicotinate and nicotinamide metabolism in Azotobacter vinelandii CA
Subsystem of Path2Models BMID000000142427, a genome-scale metabolic model of Azotobacter vinelandii CA. It holds 17 reactions and 15 genes.
The model assigns no subsystems; reactions are grouped by the KEGG pathway of their KEGG reaction, so a group may be only a fragment of its pathway. Arrows are two-way because the pipeline did not curate directions.

1. L-aspartate:oxygen oxidoreductase, EC 1.4.3.16
   H(+) + hydrogen peroxide + Iminoaspartate <=> dioxygen + L-aspartate(1-)  (intracellular)
   Genes: AvCA_13650
   KEGG R00481

2. L-aspartate:NADP+ oxidoreductase (deaminating), EC 1.4.1.21
   H(+) + H(+) + Iminoaspartate + NADPH <=> L-aspartate(1-) + NADP(+)  (intracellular)
   Genes: AvCA_13650
   KEGG R07407

3. L-aspartate:NAD+ oxidoreductase (deaminating), EC 1.4.1.21
   H(+) + H(+) + NADH(2-) + Iminoaspartate <=> L-aspartate(1-) + NAD(+)  (intracellular)
   Genes: AvCA_13650
   KEGG R07410

4. Deamido-NAD+:L-glutamine amido-ligase (AMP-forming), EC 6.3.1.5, 6.3.5.1
   H2O + ATP + deamido-NAD(2-) + L-glutamine zwitterion <=> H(+) + diphosphate(3-) + AMP + NAD(+) + L-glutamate  (intracellular)
   Genes: AvCA_11920
   KEGG R00257

5. NAD+ phosphohydrolase, EC 3.6.1.22, 3.6.1.9, 6.5.1.2
   H2O + NAD(+) <=> 2 H(+) + AMP + beta-nicotinamide D-ribonucleotide  (intracellular)
   Genes: AvCA_27590
   KEGG R00103

6. ATP:nicotinamide-nucleotide adenylyltransferase, EC 2.7.7.1, 2.7.7.18
   H(+) + ATP + beta-nicotinamide D-ribonucleotide <=> diphosphate(3-) + NAD(+)  (intracellular)
   Genes: AvCA_08360
   KEGG R00137

7. ATP:NAD+ 2'-phosphotransferase, EC 2.7.1.23
   H(+) + NADP(+) + ADP <=> ATP + NAD(+)  (intracellular)
   Genes: AvCA_34070 or AvCA_01840 or AvCA_01850 or AvCA_01860 or AvCA_14670
   KEGG R00104

8. NADPH:NAD+ oxidoreductase, EC 1.6.1.1, 1.6.1.2
   NADPH + NAD(+) <=> NADH(2-) + NADP(+)  (intracellular)
   Genes: AvCA_14670 or AvCA_01840 or AvCA_01850 or AvCA_01860 or AvCA_34070
   KEGG R00112

9. deamido-NAD+:ammonia ligase (AMP-forming), EC 6.3.1.5, 6.3.5.1
   H(+) + diphosphate(3-) + AMP + NAD(+) <=> NH4(+) + ATP + deamido-NAD(2-)  (intracellular)
   Genes: AvCA_11920
   KEGG R00189

10. Deamino-NAD+ nucleotidohydrolase, EC 3.6.1.22, 3.6.1.9
   H2O + deamido-NAD(2-) <=> 2 H(+) + AMP + nicotinate beta-D-ribonucleotide  (intracellular)
   Genes: AvCA_27590
   KEGG R03004

11. Nicotinate-nucleotide:pyrophosphate phosphoribosyltransferase (carboxylating), EC 2.4.2.19
   2 H(+) + 5-phosphoribosyl diphosphate + quinolinate(2-) <=> diphosphate(3-) + CO(2) + nicotinate beta-D-ribonucleotide  (intracellular)
   Genes: AvCA_12110
   KEGG R03348

12. Nicotinate D-ribonucleotide phosphohydrolase, EC 3.1.3.5
   nicotinate beta-D-ribonucleotide + H2O <=> beta-D-ribosylnicotinate + phosphate  (intracellular)
   Genes: AvCA_00130 or AvCA_38710
   KEGG R03346

13. ATP:nicotinamide-nucleotide adenylyltransferase, EC 2.7.7.1, 2.7.7.18
   H(+) + nicotinate beta-D-ribonucleotide + ATP <=> diphosphate(3-) + deamido-NAD(2-)  (intracellular)
   Genes: AvCA_08360
   KEGG R03005

14. Nicotinate D-ribonucleotide:diphosphate phosphoribosyltransferase, EC 2.4.2.11
   H(+) + nicotinate + 5-phosphoribosyl diphosphate <=> diphosphate(3-) + nicotinate beta-D-ribonucleotide  (intracellular)
   Genes: AvCA_46230
   KEGG R01724

15. Nicotinamide amidohydrolase, EC 3.5.1.19
   H2O + nicotinamide <=> NH4(+) + nicotinate  (intracellular)
   Genes: AvCA_46220
   KEGG R01268

16. Nicotinamide ribonucleotide phosphohydrolase, EC 3.1.3.5
   H2O + beta-nicotinamide D-ribonucleotide <=> beta-nicotinamide D-riboside + phosphate  (intracellular)
   Genes: AvCA_00130 or AvCA_38710
   KEGG R02323

17. glycerone phosphate:iminosuccinate alkyltransferase (cyclizing), EC 2.5.1.72
   Iminoaspartate + glycerone phosphate <=> 2 H2O + quinolinate(2-) + phosphate  (intracellular)
   Genes: AvCA_35390
   KEGG R04292